AGORA 1.03 Cellulosimicrobium cellulans J36: Fatty acid oxidation
Organism: Cellulosimicrobium cellulans J36
8 reactions and 7 genes.

reaction | equation | compartment | EC | gene rule | PMID
acetyl-CoA C-acyltransferase (butanoyl-CoA) (r) | Acetyl-CoA + Butanoyl-CoA <-> 3-Oxohexanoyl-CoA + CoA | cytosol | 2.3.1.16, 2.3.1.9 | g.216424.CDS.3097 or g.216424.CDS.3097 | -
acetyl-CoA C-acyltransferase (hexanoyl-CoA) (r) | Acetyl-CoA + Hexanoyl-CoA (n-C6:0CoA) <-> 3-Oxooctanoyl-CoA + CoA | cytosol | 2.3.1.9 | g.216424.CDS.3097 | -
acetyl-CoA C-acyltransferase (octanoyl-CoA) (r) | Acetyl-CoA + Octanoyl-CoA (n-C8:0CoA) <-> 3-Oxodecanoyl-CoA + CoA | cytosol | 2.3.1.16, 2.3.1.9 | g.216424.CDS.3097 | -
acetyl-CoA C-acyltransferase (decanoyl-CoA) (r) | Acetyl-CoA + Decanoyl-CoA (n-C10:0CoA) <-> 3-Oxododecanoyl-CoA + CoA | cytosol | 2.3.1.9 | g.216424.CDS.3097 | -
acetyl-CoA C-acyltransferase (dodecanoyl-CoA) (r) | Acetyl-CoA + Dodecanoyl-CoA (n-C12:0CoA) <-> 3-Oxotetradecanoyl-CoA + CoA | cytosol | 2.3.1.16, 2.3.1.9 | g.216424.CDS.3097 | -
acetyl-CoA C-acyltransferase (tetradecanoyl-CoA) (r) | Acetyl-CoA + Tetradecanoyl-CoA (n-C14:0CoA) <-> 3-oxopalmitoyl-CoA(4-) + CoA | cytosol | 2.3.1.155, 2.3.1.16, 2.3.1.9 | g.216424.CDS.3097 | -
Acetyl Coenzyme A Acp Transacylase | acyl carrier protein + Acetyl-CoA <-> Acetyl-ACP + CoA | cytosol | 2.3.1.-, 2.3.1.179, 2.3.1.180 | (g.216424.CDS.3137 or g.216424.CDS.3117 or g.216424.CDS.3247 or g.216424.CDS.2460) and g.216424.CDS.3021 | -
Malonyl Coenzyme A-Acp Transacylase | acyl carrier protein + Malonyl-CoA <-> CoA + Malonyl-[acyl-carrier protein] | cytosol | 2.3.1.-, 2.3.1.0, 2.3.1.39 | g.216424.CDS.834 | -